Drum (TANG-Wentao/SRP_MetabolicModel): Reactions with no subsystem
Organism: an organism or community that the file does not name
7 reactions and 9 genes.

- TPP + ALCTT <-> Pyruvate + 2-Hydroxyethyl-ThPP in the cytosol. 2-Acetolactate pyruvate-lyase (carboxylating) (EC 2.2.1.6), encoded by DESRU_RS01865. KEGG R03050; MetaNetX MNXR107912.
- 2.8328 Pyruvate + 1.496 3-Phosphoglycerate + 3.7478 Acetyl-CoA + 0.0709 D-fructose-6-phosphate + 0.8977 ribose-5-phosphate + 1.8225 NADPH + 1.7867 Oxaloacetate + 3.547 NAD + 0.5191 Phosphoenolpyruvate + 0.129 Glyceraldehyde3-phosphate + 1.0789 2-Oxoglutarate + 0.8977 D-Erythrose4-phosphate + 160 ATP + 0.205 D-glucose-6-phosphate <-> 41.257 Phosphate + 46.6265 H+ + 1.8225 NADP + 3.547 NADH + 160 ADP + 41.257 H2O + Biomass + 3.7478 CoA in the cytosol. CustomReaction, no gene assigned.
- 2.8328 Pyruvate + 1.496 3-Phosphoglycerate + 3.7478 Acetyl-CoA + 0.0709 D-fructose-6-phosphate + 0.8977 ribose-5-phosphate + 1.8225 NADPH + 3.547 NAD + 1.7867 Oxaloacetate + 0.5191 Phosphoenolpyruvate + 0.129 Glyceraldehyde3-phosphate + 1.0789 2-Oxoglutarate + 0.8977 D-Erythrose4-phosphate + 160 ATP + 0.205 D-glucose-6-phosphate -> 41.257 Phosphate + 46.6265 H+ + 1.8225 NADP + 3.547 NADH + 41.257 H2O + 160 ADP + Biomass + 3.7478 CoA in the cytosol. Biomass, no gene assigned.
- DsrC-persulfides + 2 Oxidizedferredoxin + 3 NADH -> 3 NAD + H2S + DsrC-disulfide-form + 2 Reducedferredoxin in the cytosol. CustomReaction, encoded by DESRU_RS13665.
- APS + 2 Reducedferredoxin -> 2 Oxidizedferredoxin + 2 AMP + Sulfite in the cytosol. AMP,sulfite:(acceptor) oxidoreductase (EC 1.8.99.2), encoded by DESRU_RS17015 and DESRU_RS17020.
- Menaquinol 8 + 2 H+ + DsrC-disulfide-form + Sulfite <-> Menaquinone 8 + 3 H2O + DsrC-persulfides in the cytosol. RXN-11922 (EC 1.8.99.1), encoded by DESRU_RS01990 and DESRU_RS18760 and DESRU_RS01995.
- 2 Reducedferredoxin + NADH + 2 NADP -> 2 Oxidizedferredoxin + NAD + 2 NADPH in the cytosol. Ferredoxin:NADP+ oxidoreductase (EC 1.18.1.2), encoded by DESRU_RS15545 and DESRU_RS15550.